One subsystem of 0349f526-7816-4a7d-9967-1f75dd9ff00a (blhansen/GEM_method_review), a genome-scale metabolic model of an organism or community that the file does not name: 3 reactions and 4 genes.
The model file names no subsystems; reactions are grouped by the subsystem or pathway that their identifiers have in BiGG, VMH, KEGG or MetaCyc, so a group may be only a fragment of its pathway.

1. L-alanine transaminase, EC 2.6.1.2
   2-oxoglutarate(2-) + L-alanine <-> L-glutamate(1-) + pyruvate  (cytoplasm)
   Genes: HGNC:18062 or HGNC:4552

2. aspartate transaminase, EC 2.6.1.1
   2-oxoglutarate(2-) + L-aspartate(1-) <-> L-glutamate(1-) + oxaloacetate(2-)  (cytoplasm)
   Genes: HGNC:4432

3. aspartate transaminase, EC 2.6.1.1
   2-oxoglutarate(2-) + L-aspartate(1-) <-> L-glutamate(1-) + oxaloacetate(2-)  (mitochondrion)
   Genes: HGNC:4433

Subsystem: Alanine and Aspartate Metabolism